One subsystem of Caulo (uditakankananonononono/mega27-02-virtual-cell), a genome-scale metabolic model of an organism or community that the file does not name: 14 reactions and 15 genes.
The model file names no subsystems; reactions are grouped by the subsystem or pathway that their identifiers have in BiGG, VMH, KEGG or MetaCyc, so a group may be only a fragment of its pathway.

1. Alkaline phosphatase  Dihydroneopterin, EC 3.1.3.1
   2-Amino-4-hydroxy-6-(erythro-1,2,3-trihydroxypropyl)dihydropteridine triphosphate + 3 H2O => Dihydroneopterin + 2 H+ + 3 Phosphate  (cytosol)
   Genes: CCNA_00487

2. Glycolaldehyde dehydrogenase, EC 1.2.1.21
   Glycolaldehyde + H2O + NAD+ => Glycolate + 2 H+ + NADH  (cytosol)
   Genes: CCNA_00424 or CCNA_03695

3. 2-amino-4-hydroxy-6-hydroxymethyldihydropteridine diphosphokinase
   2 Amino 4 hydroxy 6 hydroxymethyl 7 8 dihydropteridine + ATP => 2 Amino 4 hydroxy 6 hydroxymethyl 7 8 dihydropteridine diphosphate + AMP + H+  (cytosol)
   Genes: CCNA_01620

4. Dihydropteroate synthase, EC 2.5.1.15
   2 Amino 4 hydroxy 6 hydroxymethyl 7 8 dihydropteridine diphosphate + 4-Aminobenzoate => Dihydropteroate + Diphosphate  (cytosol)
   Genes: CCNA_03332

5. Aminomethyltransferase, EC 2.1.2.10
   5-Formyltetrahydrofolate + H+ => H2O + 5,10-Methenyltetrahydrofolate  (cytosol)
   Genes: CCNA_03354 or CCNA_03465

6. Methenyltetrahydrofolate cyclohydrolase, EC 1.5.1.15, 3.5.4.9
   H2O + 5,10-Methenyltetrahydrofolate <=> 10-Formyltetrahydrofolate + H+  (cytosol)
   Genes: CCNA_01275

7. Formyltetrahydrofolate deformylase, EC 3.5.1.10
   10-Formyltetrahydrofolate + H2O => Formate + H+ + 5,6,7,8-Tetrahydrofolate  (cytosol)
   Genes: CCNA_03745

8. Formate-tetrahydrofolate ligase, EC 6.3.4.3
   ATP + Formate + 5,6,7,8-Tetrahydrofolate => 10-Formyltetrahydrofolate + ADP + Phosphate  (cytosol)

9. Glycine Cleavage System, EC 1.4.4.2, 1.8.1.4, 2.1.2.10
   Glycine + NAD+ + 5,6,7,8-Tetrahydrofolate => CO2 + 5,10-Methylenetetrahydrofolate + NADH + Ammonium  (cytosol)
   Genes: CCNA_03464 or CCNA_03465 or (CCNA_03462 and CCNA_03463)

10. Methylenetetrahydrofolate dehydrogenase (NADP), EC 1.5.1.5
   5,10-Methylenetetrahydrofolate + NADP+ <=> 5,10-Methenyltetrahydrofolate + NADPH  (cytosol)
   Genes: CCNA_01275

11. Tetrahydrofolate aminomethyltransferase, EC 2.1.2.10
   H2O + 5,10-Methenyltetrahydrofolate => 5-Formyltetrahydrofolate + H+  (cytosol)
   Genes: CCNA_01419

12. 5 formethyltetrahydrofolate cyclo ligase, EC 6.3.3.2
   5-Formyltetrahydrofolate + ATP => ADP + 5,10-Methenyltetrahydrofolate + Phosphate  (cytosol)
   Genes: CCNA_03354

13. Methylenetetrahydrofolate dehydrogenase  NAD, EC 1.5.1.15
   5,10-Methylenetetrahydrofolate + NAD+ => 5,10-Methenyltetrahydrofolate + NADH  (cytosol)
   Genes: CCNA_02422

14. 5,10-methylenetetrahydrofolate reductase (NADH), EC 1.5.1.20
   2 H+ + 5,10-Methylenetetrahydrofolate + NADH => 5-Methyltetrahydrofolate + NAD+  (cytosol)
   Genes: CCNA_02224

Genes: CCNA_00487, CCNA_03332, CCNA_03354, CCNA_03465, CCNA_03745, CCNA_00424, CCNA_03695, CCNA_03464, CCNA_03462, CCNA_03463, CCNA_01620, CCNA_01275, CCNA_02422, CCNA_02224, CCNA_01419

Subsystem: Folate Metabolism